AGORA2 Helicobacter pylori HP260Bi: Methionine and cysteine metabolism
Organism: Helicobacter pylori HP260Bi
14 reactions and 12 genes.
Reactions are grouped by the subsystem they have in other AGORA2 strains.

reaction | equation | compartment | EC | gene rule | PMID
MCPST: 3-Mercaptopyruvate Sulfurtransferase | hydrogen cyanide + 3-mercaptopyruvate → H+ + Pyruvate + thiocyanate | cytoplasm | 2.8.1.2 | WP_025448029.1 or HMPREF1452_RS09360 or WP_001941823.1 | -
METAT: Methionine Adenosyltransferase | ATP + H2O + L-methionine → S-Adenosyl-L-methionine + phosphate + Diphosphate | cytoplasm | 2.5.1.6 | HMPREF1452_RS08835 | -
AMTH3A3CPT: S-adenosyl-L-methionine:S-adenosyl-L-methionine 3-amino-3-carboxypropyltransferase | 3 S-Adenosyl-L-methionine ⇌ 3 5-Methylthioadenosine + 4 H+ + Nicotianamine | cytoplasm | - | WP_025448061.1 | -
RHCCE: S-ribosylhomocysteine cleavage enzyme | S-Ribosyl-L-homocysteine → 4,5-dihydroxy-2,3-pentanedione + L-homocysteine | cytoplasm | 4.4.1.21 | HMPREF1452_RS04970 or WP_000783587.1 | -
CYSTS: Cystathionine Beta-Synthase | L-homocysteine + L-serine → L-cystathionine + H2O | cytoplasm | 4.2.1.22 | 1159080.3.1306_8.peg | -
CYSTGL: Cystathionine G-Lyase | L-cystathionine + H2O → 2-Oxobutanoate + L-cysteine + Ammonium | cytoplasm | 4.4.1.1 | HMPREF1452_RS04975 | -
SHSL4r: O-succinylhomoserine lyase (elimination), reversible | H2O + O-Succinyl-L-homoserine ⇌ 2-Oxobutanoate + H+ + Ammonium + Succinate | cytoplasm | 4.2.99.9 | WP_025448060.1 | -
SHSL1r: O-succinylhomoserine lyase reversible | L-cysteine + O-Succinyl-L-homoserine ⇌ L-cystathionine + H+ + Succinate | cytoplasm | 4.2.99.9 | WP_025448060.1 | -
CYSDS: Cysteine Desulfhydrase | L-cysteine + H2O → Hydrogen sulfide + Ammonium + Pyruvate | cytoplasm | 4.4.1.1 | HMPREF1452_RS04975 | -
CYSS: cysteine synthase | O-Acetyl-L-serine + Hydrogen sulfide → Acetate + L-cysteine + H+ | cytoplasm | 2.5.1.47 | 1159080.3.1306_8.peg | -
CYSS3r: cysteine synthase (Thiosulfate) | O-Acetyl-L-serine + Reduced thioredoxin + thiosulfate(2-) ⇌ Acetate + L-cysteine + H+ + Sulfite + Oxidized thioredoxin | cytoplasm | 2.5.1.47 | WP_025448061.1 | -
HMR_6515: 3-Mercaptopyruvate:Cyanide Sulfurtransferase | 3-mercaptopyruvate + Sulfite → Pyruvate + thiosulfate(2-) | cytoplasm | 2.8.1.2 | HMPREF1452_RS09360 or WP_025448029.1 or WP_001941823.1 | -
SERATi: Serine acetyltransferase (EC 2.3.1.30) | Acetyl-CoA + L-serine → O-Acetyl-L-serine + CoA | cytoplasm | 2.3.1.30 | 1159080.3.1106_1.peg | -
r0060: L-Serine Ammonia-Lyase Ec:4.3.1.17 | L-serine → Ammonium + Pyruvate | cytoplasm | 4.3.1.17 | HMPREF1452_RS03815 and HMPREF1452_RS03815 | -

Genes: WP_025448061.1, HMPREF1452_RS04975, 1159080.3.1306_8.peg, HMPREF1452_RS09360, WP_025448029.1, WP_001941823.1, HMPREF1452_RS08835, HMPREF1452_RS04970, WP_000783587.1, 1159080.3.1106_1.peg, WP_025448060.1, HMPREF1452_RS03815